Ralstonia solanacearum GMI1000 iRP1476 (SysBioInra/RBApy): Natural transformation
Organism: Ralstonia pseudosolanacearum GMI1000
3 reactions and 4 genes.

reaction | equation | compartment | EC | gene rule | PMID
NT_DNAf_30kb_ep: Natural transformation acquisition extracellular to periplasm DNA fragment 30kb | DNA fragment of 30 kbase [extracellular] => DNA fragment of 30 kbase [periplasm] | several | - | NoAssignment | -
NT_DNAf_30kb_pc: Natural transformation acquisition periplasm to cytoplasm DNA fragment 30kb | DNA fragment of 30 kbase [periplasm] => DNA fragment of 30 kbase [cytoplasm] | several | - | RSc1120 | -
REC_DNAf_30kb: Sink for DNA recombinaison DNA fragment 30kb | DNA fragment of 30 kbase [cytoplasm] => DNA fragment of 30 kbase [boundary] | several | - | RSc0551 and RSc2711 | -